One subsystem of 2016_01_18_meoh_models (marichards/methanococcus), a genome-scale metabolic model of an organism or community that the file does not name: 4 reactions and 4 genes.

reaction | equation | compartment | EC | gene rule | PMID
6-Carboxyhyxanoate:CoA ligase (AMP-forming) | H+ + CoA + ATP + Pimelate => PPi + AMP + Pimeloyl-CoA | cytosol | 6.2.1.14 | mmp1575 | -
S-Adenosyl-L-methionine:8-amino-7-oxononanoate aminotransferase | S-Adenosyl-L-methionine + 8-Amino-7-oxononanoate <=> 7-8-Diaminononanoate + S-Adenosyl-4-methylthio-2-oxobutanoate | cytosol | 2.6.1.62 | mmp0865 | -
7,8-Diaminononanoate:carbon-dioxide cyclo-ligase | CO2 + ATP + 7-8-Diaminononanoate => 3 H+ + Phosphate + ADP + Dethiobiotin | cytosol | 6.3.3.3 | mmp1573 | -
Biotin synthase | S-Adenosyl-L-methionine + Dethiobiotin + S => H+ + L-Methionine + 5'-Deoxyadenosine + BIOT | cytosol | 2.8.1.6 | mmp1238 | -

Genes: mmp1575, mmp1238, mmp1573, mmp0865

Subsystem: Biotin Biosynthesis